One subsystem of C_symbiosum (DriesClose/Validation-PaRMMoSaHN), a genome-scale metabolic model of an organism or community that the file does not name: 9 reactions and 9 genes.

reaction | equation | compartment | EC | gene rule | PMID
Octanoyl-[acyl-carrier protein]:malonyl-[acyl-carrier-protein] C-acyltransferase (decarboxylating) | H+ + Octanoyl-ACP + Malonyl-acyl-carrierprotein- -> CO2 + 3-oxodecanoyl-acp + ACP | cytosol | 2.3.1.179, 2.3.1.41 | NOEMGP_04060 or NOEMGP_04080 or NOEMGP_09950 or NOEMGP_10575 or NOEMGP_11080 or NOEMGP_14415 or NOEMGP_14435 or NOEMGP_14440 | -
acetyl-CoA:[acyl-carrier-protein] S-acetyltransferase | Acetyl-CoA + ACP <-> CoA + Acetyl-ACP | cytosol | 2.3.1.180 | NOEMGP_04060 or NOEMGP_04080 or NOEMGP_09950 or NOEMGP_10575 or NOEMGP_11080 or NOEMGP_14415 or NOEMGP_14435 | -
Acyl-[acyl-carrier-protein]:malonyl-[acyl-carrier-protein] C-acyltransferase (decarboxylating) | H+ + Malonyl-acyl-carrierprotein- + Acetyl-ACP -> CO2 + Acetoacetyl-ACP + ACP | cytosol | 2.3.1.179, 2.3.1.41 | NOEMGP_04060 or NOEMGP_04080 or NOEMGP_09950 or NOEMGP_10575 or NOEMGP_11080 or NOEMGP_14415 or NOEMGP_14435 or NOEMGP_14440 | -
Malonyl-CoA:[acyl-carrier-protein] S-malonyltransferase | Malonyl-CoA + ACP -> CoA + Malonyl-acyl-carrierprotein- | cytosol | 2.3.1.85, 2.3.1.86 | NOEMGP_04060 or NOEMGP_09950 or NOEMGP_10575 or NOEMGP_11080 or NOEMGP_14430 or NOEMGP_14435 | -
Tetradecanoyl-[acyl-carrier protein]:malonyl-[acyl-carrier-protein] C-acyltransferase (decarboxylating) | H+ + Myristoyl-ACP + Malonyl-acyl-carrierprotein- -> CO2 + 3-oxohexadecanoyl-acp + ACP | cytosol | 2.3.1.179, 2.3.1.41 | NOEMGP_04060 or NOEMGP_04080 or NOEMGP_09950 or NOEMGP_10575 or NOEMGP_11080 or NOEMGP_14415 or NOEMGP_14435 or NOEMGP_14440 | -
dodecanoyl-[acyl-carrier-protein]:malonyl-[acyl-carrier-protein] C-acyltransferase (decarboxylating) | H+ + Dodecanoyl-ACP + Malonyl-acyl-carrierprotein- -> CO2 + 3-oxotetradecanoyl-acp + ACP | cytosol | 2.3.1.179, 2.3.1.41 | NOEMGP_04060 or NOEMGP_04080 or NOEMGP_09950 or NOEMGP_10575 or NOEMGP_11080 or NOEMGP_14415 or NOEMGP_14435 or NOEMGP_14440 | -
butyryl-[acyl-carrier protein]:malonyl-[acyl-carrier-protein] C-acyltransferase (decarboxylating) | H+ + Butyryl-ACP + Malonyl-acyl-carrierprotein- -> CO2 + 3-Oxohexanoyl-[acp] + ACP | cytosol | 2.3.1.179, 2.3.1.41 | NOEMGP_04060 or NOEMGP_04080 or NOEMGP_09950 or NOEMGP_10575 or NOEMGP_11080 or NOEMGP_14415 or NOEMGP_14435 or NOEMGP_14440 | -
Decanoyl-[acyl-carrier protein]:malonyl-[acyl-carrier-protein] C-acyltransferase (decarboxylating) | H+ + Decanoyl-ACP + Malonyl-acyl-carrierprotein- -> CO2 + 3-oxododecanoyl-acp + ACP | cytosol | 2.3.1.179, 2.3.1.41 | NOEMGP_04060 or NOEMGP_04080 or NOEMGP_09950 or NOEMGP_10575 or NOEMGP_11080 or NOEMGP_14415 or NOEMGP_14435 or NOEMGP_14440 | -
hexanoyl-[acyl-carrier protein]:malonyl-[acyl-carrier-protein] C-acyltransferase (decarboxylating) | H+ + Hexanoyl-ACP + Malonyl-acyl-carrierprotein- -> CO2 + 3-oxooctanoyl-acp + ACP | cytosol | 2.3.1.179, 2.3.1.41 | NOEMGP_04060 or NOEMGP_04080 or NOEMGP_09950 or NOEMGP_10575 or NOEMGP_11080 or NOEMGP_14415 or NOEMGP_14435 or NOEMGP_14440 | -

Subsystem: PWY66-429